One subsystem of NL_bin_18_pep (JianfengLiu1/Biohydrogen_GEMs_iMeta), a genome-scale metabolic model of an organism or community that the file does not name: 3 reactions.
The model file names no subsystems; reactions are grouped by the subsystem or pathway that their identifiers have in BiGG, VMH, KEGG or MetaCyc, so a group may be only a fragment of its pathway.

1. FAO10
   ATP + 9 CoA + 7 FAD + 8 H2O + 8 NAD+ + Octadecenoate (n-C18:1) → 9 Acetyl-CoA + AMP + 7 FADH2 + 8 H+ + 8 NADH + Diphosphate  (cytosol)

2. Fatty acid synthase  n C100, EC 2.3.1.85
   3 H+ + Malonyl CoA + 2 NADPH + Octanoate (n-C8:0) → CO2 + CoA + Decanoate (n-C10:0) + H2O + 2 NADP+  (cytosol)

3. Fatty acid synthase  n C120, EC 2.3.1.85
   Decanoate (n-C10:0) + 3 H+ + Malonyl CoA + 2 NADPH → CO2 + CoA + Dodecanoate (n-C12:0) + H2O + 2 NADP+  (cytosol)

Subsystem: Fatty Acid Metabolism